GCF_903181455.1 (pascalaldo/bigg_models_data): Nicotinate and nicotinamide metabolism
Organism: an organism or community that the file does not name
3 reactions and 2 genes.
The model file names no subsystems; reactions are grouped by the subsystem or pathway that their identifiers have in BiGG, VMH, KEGG or MetaCyc, so a group may be only a fragment of its pathway.

reaction | equation | compartment | EC | gene rule | PMID
L-aspartate oxidase | L-Aspartate + NAD+ -> 2 H+ + Iminoaspartate + NADH | cytosol | 1.4.1.21 | CLOINNGCF_903181455_06315 | -
L-aspartate oxidase | L-Aspartate + NADP+ -> 2 H+ + Iminoaspartate + NADPH | cytosol | 1.4.1.21 | CLOINNGCF_903181455_06315 | -
NAPRTase (rev) | H+ + Nicotinate + 5-Phospho-alpha-D-ribose 1-diphosphate <-> Nicotinate D-ribonucleotide + Diphosphate | cytosol | 2.4.2.11 | CLOINNGCF_903181455_14655 | -

Genes: CLOINNGCF_903181455_06315, CLOINNGCF_903181455_14655